One subsystem of AGORA2 Escherichia coli DEC3A, a genome-scale metabolic model of Escherichia coli DEC3A, version 2.01: 12 reactions and 20 genes.

reaction | equation | compartment | EC | gene rule | PMID
D-Glutamate hydro-lyase (cyclizing) | D-Glutamate <-> 5-Oxo-D-proline + H2O | cytosol | - | BD49_RS12845 | -
glutamate racemase | D-Glutamate <-> L-glutamate | cytosol | 5.1.1.3 | 868143.3.4889.peg | -
4-aminobutyrate transaminase | 4-Aminobutanoate + 2-Oxoglutarate <-> L-glutamate + Succinic semialdehyde | cytosol | 2.6.1.19 | BD49_RS09390 or BD49_RS15660 | -
L-Alanine Transaminase | 2-Oxoglutarate + L-alanine <-> L-glutamate + Pyruvate | cytosol | 2.6.1.2 | 868143.3.3142.peg | -
ATP:L-glutamate 1-phosphotransferase | ATP + L-glutamate + H+ <-> ADP + L-Glutamyl 1-phosphate | cytosol | - | BD49_RS08040 or WP_001301560.1 | -
Glutamine Synthetase | ATP + L-glutamate + Ammonium -> ADP + L-glutamine + H+ + phosphate | cytosol | 6.3.1.2 | 868143.3.4771_18.peg | -
glutaminase | L-glutamine + H2O -> L-glutamate + Ammonium | cytosol | 1.4.1.13, 1.4.7.1, 3.5.1.2, 3.5.1.38, 4.3.3.6, 6.3.4.2, 6.3.5.2, 6.3.5.4, 6.3.5.5 | 868143.3.477.peg or 868143.3.571.peg | -
Glutamate Decarboxylase | L-glutamate + H+ -> 4-Aminobutanoate + CO2 | cytosol | 4.1.1.15 | (BD49_RS22350 or BD49_RS04860) or (WP_000978640.1 or WP_001295380.1) | -
L-Glutamate:NADP+ oxidoreductase (transaminating) | 2 L-glutamate + NADP+ <-> 2-Oxoglutarate + L-glutamine + H+ + NADPH | cytosol | 1.4.1.13 | (BD49_RS12785 or BD49_RS06610) and BD49_RS06615 | -
glutamate synthase (NADH2) | 2-Oxoglutarate + L-glutamine + H+ + NADH -> 2 L-glutamate + NAD+ | cytosol | 1.4.1.13 | 868143.3.4071_1.peg or 868143.3.4072_2.peg | -
1-pyrroline-5-carboxylate dehydrogenase | 1-Pyrroline-5-carboxylate + 2 H2O + NAD+ -> L-glutamate + H+ + NADH | cytosol | 1.5.1.12 | BD49_RS19180 | -
1-pyrroline-5-carboxylate dehydrogenase | L-Glutamate 5-semialdehyde + H2O + NAD+ -> L-glutamate + 2 H+ + NADH | cytosol | 1.5.1.12 | BD49_RS19180 | -

Genes: BD49_RS09390, BD49_RS15660, 868143.3.3142.peg, BD49_RS08040, WP_001301560.1, 868143.3.4771_18.peg, BD49_RS22350, BD49_RS04860, WP_000978640.1, WP_001295380.1, BD49_RS12845, 868143.3.477.peg, 868143.3.571.peg, BD49_RS12785, BD49_RS06610, BD49_RS06615, 868143.3.4889.peg, 868143.3.4071_1.peg, 868143.3.4072_2.peg, BD49_RS19180

Subsystem: Glutamate metabolism